# Cardiolipin Biosynthesis CL(i-12:0/a-25:0/a-17:0/i-13:0) (SMP0050798, PW051706)

Organism: Homo sapiens
Category: Disease

## Summary
Cardiolipin (CL) is an important component of the inner mitochondrial membrane where it constitutes about 20% of the total lipid composition. It is essential for the optimal function of numerous enzymes that are involved in mitochondrial energy metabolism. (Wikipedia) Cardiolipin biosynthesis occurs mainly in the mitochondria, but there also exists an alternative synthesis route for CDP-diacylglycerol that takes place in the endoplasmic reticulum. This second route may supplement this pathway. All membrane-localized enzymes are coloured dark green in the image. First, dihydroxyacetone phosphate (or glycerone phosphate) from glycolysis is used by the cytosolic enzyme glycerol-3-phosphate dehydrogenase [NAD(+)] to synthesize sn-glycerol 3-phosphate. Second, the mitochondrial outer membrane enzyme glycerol-3-phosphate acyltransferase esterifies an acyl-group to the sn-1 position of sn-glycerol 3-phosphate to form 1-acyl-sn-glycerol 3-phosphate (lysophosphatidic acid or LPA). Third, the enzyme 1-acyl-sn-glycerol-3-phosphate acyltransferase converts LPA into phosphatidic acid (PA or 1,2-diacyl-sn-glycerol 3-phosphate) by esterifying an acyl-group to the sn-2 position of the glycerol backbone. PA is then transferred to the inner mitochondrial membrane to continue cardiolipin synthesis. Fourth, magnesium-dependent phosphatidate cytidylyltransferase catalyzes the conversion of PA into CDP-diacylglycerol. Fifth, CDP-diacylglycerol--glycerol-3-phosphate 3-phosphatidyltransferase synthesizes phosphatidylglycerophosphate (PGP). Sixth, phosphatidylglycerophosphatase and protein-tyrosine phosphatase dephosphorylates PGP to form phosphatidylglycerol (PG). Last, cardiolipin synthase catalyzes the synthesis of cardiolipin by transferring a phosphatidyl group from a second CDP-diacylglycerol to PG. It requires a divalent metal cation cofactor. Newly synthesized cardiolipins undergo remodeling, a process carried out by the enzyme tafazzin. A mutated tafazzin gene disrupts this post-synthetic remodeling and causes Barth syndrome (BTHS), an X-linked human disease (PMID: 16973164). BTHS patients seem to lack acyl specificity and consequently, many potential cardiolipin species can exist (PMID: 16226238).

## Reactions and transport
1. NADH + Dihydroxyacetone phosphate + Hydrogen Ion => NAD + Glycerol 3-phosphate; catalysed by Glycerol-3-phosphate dehydrogenase [NAD(+)], cytoplasmic (GPD1)
2. Isododecanoyl-CoA + Glycerol 3-phosphate => Coenzyme A + LPA(i-12:0/0:0); catalysed by Glycerol-3-phosphate acyltransferase 1, mitochondrial (GPAM)
3. LPA(i-12:0/0:0) + Anteisopentacosanoyl-CoA => Coenzyme A + PA(i-12:0/a-25:0); catalysed by 1-acyl-sn-glycerol-3-phosphate acyltransferase epsilon (AGPAT5)
4. PA(i-12:0/a-25:0) + Cytidine triphosphate => CDP-DG(i-12:0/a-25:0) + Pyrophosphate; catalysed by Phosphatidate cytidylyltransferase 2 (CDS2); EC 2.7.7.41
5. CDP-DG(i-12:0/a-25:0) + Glycerol 3-phosphate => Cytidine monophosphate + PGP(i-12:0/a-25:0); catalysed by CDP-diacylglycerol--glycerol-3-phosphate 3-phosphatidyltransferase, mitochondrial (PGS1); EC 2.7.8.5
6. Water + PGP(i-12:0/a-25:0) => PG(i-12:0/a-25:0) + Phosphate; catalysed by Phosphatidylglycerophosphatase and protein-tyrosine phosphatase 1 (PTPMT1)
7. PG(i-12:0/a-25:0) + CDP-DG(a-17:0/i-13:0) => Cytidine monophosphate + CL(i-12:0/a-25:0/a-17:0/i-13:0); catalysed by Cardiolipin synthase (CRLS1)

## Linked pathways
Glycolysis via Dihydroxyacetone phosphate

## Proteins
Phosphatidate cytidylyltransferase 2 (CDS2, O95674); Cardiolipin synthase (CRLS1, Q9UJA2); CDP-diacylglycerol--glycerol-3-phosphate 3-phosphatidyltransferase, mitochondrial (PGS1, Q32NB8); Glycerol-3-phosphate acyltransferase 1, mitochondrial (GPAM, Q9HCL2); Glycerol-3-phosphate dehydrogenase [NAD(+)], cytoplasmic (GPD1, P21695); Phosphatidylglycerophosphatase and protein-tyrosine phosphatase 1 (PTPMT1, Q8WUK0); 1-acyl-sn-glycerol-3-phosphate acyltransferase epsilon (AGPAT5, Q9NUQ2)

## Metabolites
Anteisopentacosanoyl-CoA; CDP-DG(a-17:0/i-13:0); CDP-DG(i-12:0/a-25:0); CL(i-12:0/a-25:0/a-17:0/i-13:0); Coenzyme A; Cytidine monophosphate; Cytidine triphosphate; Dihydroxyacetone phosphate; Glycerol 3-phosphate; Hydrogen Ion; Isododecanoyl-CoA; LPA(i-12:0/0:0); NAD; NADH; PA(i-12:0/a-25:0); PG(i-12:0/a-25:0); PGP(i-12:0/a-25:0); Phosphate; Pyrophosphate; Water

## References
PMID 16678169, PMID 21173190, PMID 22409430, PMID 18238778, PMID 16460752, PMID 24549054, PMID 7772607, PMID 14702039, PMID 17974005